1263761.3 (emmamglass/PATHGENN): Thiamine metabolism
Organism: Mycoplasmoides pneumoniae 39443
7 reactions and 3 genes.
The model file names no subsystems; reactions are grouped by the subsystem or pathway that their identifiers have in BiGG, VMH, KEGG or MetaCyc, so a group may be only a fragment of its pathway.
Identifiers like psuu:Psuf_007680 are KEGG genes, often of other species, which seem to stand in for this genome's matching genes.

- TPP + H2O <-> Phosphate + H+ + Thiamine phosphate in the cytosol. Thiamin Diphosphate Phosphohydrolase (EC 3.6.1.15), encoded by psuu:Psuf_007680 or mpn:MPN249.
- Thiamine phosphate + ADP -> Thiamin + ATP in the cytosol. ATP:thiamine phosphotransferase (EC 2.7.1.89), encoded by mict:FIU95_11690.
- Phosphate + H+ + Thiamin -> H2O + Thiamine phosphate in the cytosol. Thiamin Monophosphate Phosphohydrolase (EC 3.1.3.-, 3.1.3.100, 3.1.3.2), no gene assigned.
- H2O + Thiamine phosphate -> Phosphate + H+ + Thiamin in the cytosol. Rxnqt-4191.D (EC 3.1.3.-, 3.1.3.100, 3.1.3.2), encoded by psuu:Psuf_007680 or mpn:MPN249.
- 4-Amino-5-phosphomethyl-2-methylpyrimidine + ATP -> ADP + 4-Amino-2-methyl-5-diphosphomethylpyrimidine in the cytosol. ATP:4-amino-2-methyl-5-phosphomethylpyrimidine phosphotransferase (EC 2.7.4.7), no gene assigned.
- 4-Methyl-5--2-phosphoethyl-thiazole + 4-Amino-2-methyl-5-diphosphomethylpyrimidine + H+ -> PPi + Thiamine phosphate in the cytosol. 2-Methyl-4-Amino-5-Hydroxymethylpyrimidine-Diphosphate:4-Methyl-5-(2-Phosphoethyl)-Thiazole 2-Methyl-4-Aminopyridine-5-Methenyltransferase (EC 2.5.1.3), no gene assigned.
- Pyruvate + H+ + Glyceraldehyde3-phosphate -> 1-deoxy-D-xylulose5-phosphate + CO2 in the cytosol. 1-Deoxy-D-xylulose-5-phosphate pyruvate-lyase (carboxylating) (EC 2.2.1.7), no gene assigned.

Genes: mict:FIU95_11690, psuu:Psuf_007680, mpn:MPN249